One subsystem of blankName (saracardoso/Metabolic_Models), a genome-scale metabolic model of Homo sapiens: 32 reactions and 31 genes.

1. MAR03986
   2 chitin-component + H2O -> chitobiose  (extracellular)
   Genes: CHIT1 or CHIA
   Evidence: PMID 17267599
   MetaNetX MNXR105461 Closed in the default model.

2. MAR03988, EC 3.2.1.52
   chitobiose + H2O -> 2 N-acetylglucosamine  (lysosome)
   Genes: HEXB or HEXD or HEXA
   Evidence: PMID 10481922, 2423070, 6219664, 758959
   KEGG R00022; MetaNetX MNXR100746, MNXR95628 Closed in the default model.

3. MAR04124, EC 4.1.1.35
   H+ + UDP-glucuronate -> CO2 + UDP-xylose  (endoplasmic reticulum)
   Genes: UXS1
   Evidence: PMID 11877387
   KEGG R01384; MetaNetX MNXR105068

4. MAR04494, EC 2.7.1.1
   ATP + glucosamine -> ADP + glucosamine-6-phosphate + H+  (cytosol)
   Genes: GCK or HKDC1 or HK1 or HK2 or HK3
   Evidence: PMID 16906315, 7061426, 7150652, 8717435
   KEGG R01961; MetaNetX MNXR100613

5. MAR04299, EC 3.5.99.6
   glucosamine-6-phosphate + H2O -> fructose-6-phosphate + H+ + NH3  (cytosol)
   Genes: GNPDA1 or GNPDA2
   Evidence: PMID 10481053, 12965206, 14484386, 7577655
   KEGG R00765; MetaNetX MNXR99905 Closed in the default model.

6. MAR04300, EC 2.6.1.16
   fructose-6-phosphate + glutamine -> glucosamine-6-phosphate + glutamate  (cytosol)
   Genes: GFPT2 or GFPT1
   Evidence: PMID 10806197, 1247594
   KEGG R00768; MetaNetX MNXR100107, MNXR106675 Closed in the default model.

7. MAR04628, EC 2.3.1.4
   acetyl-CoA + glucosamine-6-phosphate -> CoA + H+ + N-acetylglucosamine-6-phosphate  (cytosol)
   Genes: GNPNAT1
   Evidence: PMID 10777580, 13428743, 2390284
   Rhea 10293, 10292; KEGG R02058; MetaNetX MNXR95248

8. MAR04629, EC 3.5.1.25
   H2O + N-acetylglucosamine-6-phosphate -> acetate + glucosamine-6-phosphate  (cytosol)
   Genes: AMDHD2 or CEMP1
   KEGG R02059; MetaNetX MNXR95528

9. MAR04631, EC 5.4.2.3
   N-acetylglucosamine-6-phosphate -> N-acetylglucosamine-1-phosphate  (cytosol)
   Genes: PGM3
   Evidence: PMID 11004509, 1149741
   KEGG R02086; MetaNetX MNXR95250

10. MAR04158, EC 2.7.7.23
   H+ + N-acetylglucosamine-1-phosphate + UTP -> PPi + UDP-N-acetylglucosamine  (cytosol)
   Genes: UAP1 or UAP1L1
   Evidence: PMID 6303311
   KEGG R00415; MetaNetX MNXR105033

11. MAR04159, EC 5.1.3.7
   UDP-N-acetyl-D-galactosamine <-> UDP-N-acetylglucosamine  (cytosol)
   Genes: GALE
   Evidence: PMID 11841944, 2820646, 656081
   KEGG R00418; MetaNetX MNXR105026, MNXR105027

12. MAR04526, EC 5.1.3.14
   H2O + UDP-N-acetylglucosamine -> H+ + N-acetyl-D-mannosamine + UDP  (cytosol)
   Genes: GNE
   Evidence: PMID 10431835, 15748884, 3740419, 4337336, 5063602, 5417402, 9305887, 9305888
   KEGG R00414; MetaNetX MNXR105025 Closed in the default model.

13. MAR04527, EC 5.1.3.8
   N-acetyl-D-mannosamine <-> N-acetylglucosamine  (cytosol)
   Genes: RENBP
   Evidence: PMID 10502668, 11098137, 3977862, 3995085, 6303311, 9990133
   KEGG R01207; MetaNetX MNXR95247

14. MAR04524, EC 2.7.1.59
   ATP + N-acetylglucosamine -> ADP + H+ + N-acetylglucosamine-6-phosphate  (cytosol)
   Genes: NAGK
   Evidence: PMID 10824116, 9523722
   KEGG R01201; MetaNetX MNXR95249

15. MAR04528, EC 2.7.1.60
   ATP + N-acetyl-D-mannosamine -> ADP + H+ + N-acetylmannosamine-6-phosphate  (cytosol)
   Genes: GNE
   Evidence: PMID 10431835, 6303311
   KEGG R02705; MetaNetX MNXR95805

16. MAR04529, EC 2.5.1.56, 2.5.1.57
   H2O + N-acetylmannosamine-6-phosphate + PEP -> N-acetylneuraminate-9-phosphate + Pi  (cytosol)
   Genes: NANS
   Evidence: PMID 10749855, 11886839, 3977862, 6093772
   KEGG R04435; MetaNetX MNXR108888, MNXR95288

17. MAR04530, EC 3.1.3.29
   H2O + N-acetylneuraminate-9-phosphate -> N-acetylneuraminate + Pi  (cytosol)
   Genes: NANP
   Evidence: PMID 16237198, 6093772, 6651781
   KEGG R01805; MetaNetX MNXR107181, MNXR95290

18. MAR04531, EC 1.14.18.2
   H+ + N-acetylneuraminate + NADH + O2 -> H2O + NAD+ + neungc  (cytosol)
   Evidence: PMID 11522391, 12192086
   KEGG R01803; MetaNetX MNXR105335, MNXR107180

19. MAR04532, EC 2.7.7.43
   CMP-neuNGc + PPi <-> CTP + neungc  (cytosol)
   Genes: CMAS
   Evidence: PMID 1577759, 422125, 4288894, 4803836, 9689047
   KEGG R04215; MetaNetX MNXR105365, MNXR108739

20. MAR08377, EC 2.7.7.43
   CTP + N-acetylneuraminate -> CMP-N-acetylneuraminate + PPi  (cytosol)
   Genes: CMAS
   KEGG R01117; MetaNetX MNXR95295

21. MAR08373
   N-acetyl-D-mannosamine + pyruvate <-> N-acetylneuraminate  (cytosol)
   Genes: NPL
   Rhea 23299, 23296; KEGG R01811; MetaNetX MNXR95296

22. MAR04525, EC 5.1.3.14
   H2O + UDP-N-acetylglucosamine -> H+ + N-acetyl-D-mannosamine + UDP  (endoplasmic reticulum)
   Genes: GNE
   Evidence: PMID 10431835, 15748884, 3740419, 4337336, 5063602, 5417402, 9305887, 9305888
   KEGG R00414; MetaNetX MNXR105025 Closed in the default model.

23. MAR04533, EC 1.14.18.2
   CMP-neuNGc + H2O + NAD+ -> CMP-N-acetylneuraminate + H+ + NADH + O2  (cytosol)
   Evidence: PMID 11211935, 2249689, 8112313
   KEGG R01115; MetaNetX MNXR105317, MNXR106831 Closed in the default model.

24. MAR04534, EC 1.14.18.2
   CMP-neuNGc + H2O + NADP+ -> CMP-N-acetylneuraminate + H+ + NADPH + O2  (cytosol)
   Evidence: PMID 10052592, 1964451, 2249689
   KEGG R01116; MetaNetX MNXR105318

25. MAR04536, EC 2.7.7.43
   CMP-N-acetylneuraminate + PPi <-> CTP + N-acetylneuraminate  (nucleus)
   Genes: CMAS
   Evidence: PMID 6084482, 9689047
   KEGG R01117; MetaNetX MNXR95295

26. MAR08366
   ATP + N-acetylgalactosamine -> ADP + H+ + N-acetylgalactosamine-1-phosphate  (cytosol)
   MetaNetX MNXR95241 Closed in the default model.

27. MAR08368
   H+ + N-acetylgalactosamine-1-phosphate + UTP -> PPi + UDP-N-acetyl-D-galactosamine  (cytosol)
   KEGG R10183; MetaNetX MNXR105031 Closed in the default model.

28. MAR08367
   ITP + N-acetylgalactosamine -> H+ + IDP + N-acetylgalactosamine-1-phosphate  (cytosol)
   MetaNetX MNXR95242 Closed in the default model.

29. MAR08371
   H2O + mannose-6-phosphate + PEP -> 3-deoxy-D-glycero-D-galacto-2-nonulosonic acid-9-phosphate + Pi  (cytosol)
   Genes: NANS
   MetaNetX MNXR95289

30. MAR08372
   3-deoxy-D-glycero-D-galacto-2-nonulosonic acid-9-phosphate + H2O -> 3-deoxy-D-glycero-D-galacto-2-nonulosonic acid + Pi  (cytosol)
   MetaNetX MNXR100931

31. MAR08375, EC 3.2.1.14
   chitin-component + H2O -> N-acetylglucosamine  (cytosol)
   Genes: MANSC1 or CHI3L1 or CHIT1 or CHIA
   KEGG R00022; MetaNetX MNXR96717 Closed in the default model.

32. MAR08376, EC 3.2.1.14
   chitin-component + H2O -> N-acetylglucosamine  (extracellular)
   Genes: CHIA
   KEGG R00022; MetaNetX MNXR96731 Closed in the default model.

Genes: CHIT1, CHIA, HEXB, HEXD, HEXA, UXS1, UAP1, UAP1L1, GALE, GNPDA1, GNPDA2, GFPT2, GFPT1, GCK, HKDC1, HK1, HK2, HK3, NAGK, GNE, RENBP, NANS, NANP, CMAS, GNPNAT1, AMDHD2, CEMP1, PGM3, NPL, MANSC1, CHI3L1

Subsystem: Amino sugar and nucleotide sugar metabolism